blankName (saracardoso/Metabolic_Models): Keratan sulfate biosynthesis
Organism: Homo sapiens
59 reactions and 22 genes.

- CMP-N-acetylneuraminate + l2fn2m2masn => CMP + H+ + keratan sulfate I biosynthesis, precursor 1 in the Golgi apparatus. MAR07335 (EC 2.4.99.6), encoded by ST3GAL4 or ST3GAL3.
- keratan sulfate I biosynthesis, precursor 1 + UDP-N-acetylglucosamine => H+ + keratan sulfate I biosynthesis, precursor 2 + UDP in the Golgi apparatus. MAR07336, encoded by B3GNT7 or B3GNT2 or B4GAT1 or QTGAL or B3GNT4 or B3GNT8 or B3GNT3.
- keratan sulfate I biosynthesis, precursor 2 + UDP-galactose => H+ + keratan sulfate I biosynthesis, precursor 3 + UDP in the Golgi apparatus. MAR07337, encoded by B4GALT1 or B4GALT2 or B4GALT5 or B4GALT3.
- keratan sulfate I biosynthesis, precursor 3 + UDP-N-acetylglucosamine => H+ + keratan sulfate I biosynthesis, precursor 4 + UDP in the Golgi apparatus. MAR07338, encoded by B3GNT7 or B3GNT2 or B4GAT1 or QTGAL or B3GNT4 or B3GNT8 or B3GNT3.
- keratan sulfate I biosynthesis, precursor 4 + PAPS => H+ + keratan sulfate I biosynthesis, precursor 5 + PAP in the Golgi apparatus. MAR07339 (EC 2.8.2.-), encoded by CHST5 or CHST4 or CHST2 or CHST6.
- keratan sulfate I biosynthesis, precursor 5 + UDP-galactose => H+ + keratan sulfate I biosynthesis, precursor 6 + UDP in the Golgi apparatus. MAR07340, encoded by B4GALT1 or B4GALT2 or B4GALT5 or B4GALT3.
- keratan sulfate I biosynthesis, precursor 6 + UDP-N-acetylglucosamine => H+ + keratan sulfate I biosynthesis, precursor 7 + UDP in the Golgi apparatus. MAR07341, encoded by B3GNT7 or B3GNT2 or B4GAT1 or QTGAL or B3GNT4 or B3GNT8 or B3GNT3.
- keratan sulfate I biosynthesis, precursor 7 + PAPS => H+ + keratan sulfate I biosynthesis, precursor 8 + PAP in the Golgi apparatus. MAR07342 (EC 2.8.2.-), encoded by CHST5 or CHST4 or CHST2 or CHST6.
- keratan sulfate I biosynthesis, precursor 8 + UDP-galactose => H+ + keratan sulfate I biosynthesis, precursor 9 + UDP in the Golgi apparatus. MAR07343, encoded by B4GALT1 or B4GALT2 or B4GALT5 or B4GALT3.
- keratan sulfate I biosynthesis, precursor 9 + UDP-N-acetylglucosamine => H+ + keratan sulfate I biosynthesis, precursor 10 + UDP in the Golgi apparatus. MAR07344, encoded by B3GNT7 or B3GNT2 or B4GAT1 or QTGAL or B3GNT4 or B3GNT8 or B3GNT3.
- keratan sulfate I biosynthesis, precursor 10 + PAPS => H+ + keratan sulfate I biosynthesis, precursor 11 + PAP in the Golgi apparatus. MAR07345 (EC 2.8.2.-), encoded by CHST5 or CHST4 or CHST2 or CHST6.
- keratan sulfate I biosynthesis, precursor 11 + UDP-galactose => H+ + keratan sulfate I biosynthesis, precursor 12 + UDP in the Golgi apparatus. MAR07346, encoded by B4GALT1 or B4GALT2 or B4GALT5 or B4GALT3.
- keratan sulfate I biosynthesis, precursor 12 + UDP-N-acetylglucosamine => H+ + keratan sulfate I biosynthesis, precursor 13 + UDP in the Golgi apparatus. MAR07347, encoded by B3GNT7 or B3GNT2 or B4GAT1 or QTGAL or B3GNT4 or B3GNT8 or B3GNT3.
- keratan sulfate I biosynthesis, precursor 13 + PAPS => H+ + keratan sulfate I biosynthesis, precursor 14 + PAP in the Golgi apparatus. MAR07348 (EC 2.8.2.-), encoded by CHST5 or CHST4 or CHST2 or CHST6.
- keratan sulfate I biosynthesis, precursor 14 + UDP-galactose => H+ + keratan sulfate I biosynthesis, precursor 15 + UDP in the Golgi apparatus. MAR07349, encoded by B4GALT1 or B4GALT2 or B4GALT5 or B4GALT3.
- keratan sulfate I biosynthesis, precursor 15 + UDP-N-acetylglucosamine => H+ + keratan sulfate I biosynthesis, precursor 16 + UDP in the Golgi apparatus. MAR07350, encoded by B3GNT7 or B3GNT2 or B4GAT1 or QTGAL or B3GNT4 or B3GNT8 or B3GNT3.
- keratan sulfate I biosynthesis, precursor 16 + PAPS => H+ + keratan sulfate I biosynthesis, precursor 17 + PAP in the Golgi apparatus. MAR07351 (EC 2.8.2.-), encoded by CHST5 or CHST4 or CHST2 or CHST6.
- keratan sulfate I biosynthesis, precursor 17 + UDP-galactose => H+ + keratan sulfate I biosynthesis, precursor 18 + UDP in the Golgi apparatus. MAR07352, encoded by B4GALT1 or B4GALT2 or B4GALT5 or B4GALT3.
- keratan sulfate I biosynthesis, precursor 18 + UDP-N-acetylglucosamine => H+ + keratan sulfate I biosynthesis, precursor 19 + UDP in the Golgi apparatus. MAR07353, encoded by B3GNT7 or B3GNT2 or B4GAT1 or QTGAL or B3GNT4 or B3GNT8 or B3GNT3.
- keratan sulfate I biosynthesis, precursor 19 + PAPS => H+ + keratan sulfate I biosynthesis, precursor 20 + PAP in the Golgi apparatus. MAR07354 (EC 2.8.2.-), encoded by CHST5 or CHST4 or CHST2 or CHST6.
- keratan sulfate I biosynthesis, precursor 20 + UDP-galactose => H+ + keratan sulfate I biosynthesis, precursor 21 + UDP in the Golgi apparatus. MAR07355, encoded by B4GALT1 or B4GALT2 or B4GALT5 or B4GALT3.
- keratan sulfate I biosynthesis, precursor 21 + UDP-N-acetylglucosamine => H+ + keratan sulfate I biosynthesis, precursor 22 + UDP in the Golgi apparatus. MAR07356, encoded by B3GNT7 or B3GNT2 or B4GAT1 or QTGAL or B3GNT4 or B3GNT8 or B3GNT3.
- keratan sulfate I biosynthesis, precursor 22 + PAPS => H+ + keratan sulfate I biosynthesis, precursor 23 + PAP in the Golgi apparatus. MAR07357 (EC 2.8.2.-), encoded by CHST5 or CHST4 or CHST2 or CHST6.
- keratan sulfate I biosynthesis, precursor 23 + UDP-galactose => H+ + keratan sulfate I biosynthesis, precursor 24 + UDP in the Golgi apparatus. MAR07358, encoded by B4GALT1 or B4GALT2 or B4GALT5 or B4GALT3.
- keratan sulfate I biosynthesis, precursor 24 + UDP-N-acetylglucosamine => H+ + keratan sulfate I biosynthesis, precursor 25 + UDP in the Golgi apparatus. MAR07359, encoded by B3GNT7 or B3GNT2 or B4GAT1 or QTGAL or B3GNT4 or B3GNT8 or B3GNT3.
- keratan sulfate I biosynthesis, precursor 25 + PAPS => H+ + keratan sulfate I biosynthesis, precursor 26 + PAP in the Golgi apparatus. MAR07360 (EC 2.8.2.-), encoded by CHST5 or CHST4 or CHST2 or CHST6.
- keratan sulfate I biosynthesis, precursor 26 + UDP-galactose => H+ + keratan sulfate I biosynthesis, precursor 27 + UDP in the Golgi apparatus. MAR07361, encoded by B4GALT1 or B4GALT2 or B4GALT5 or B4GALT3.
- keratan sulfate I biosynthesis, precursor 27 + UDP-N-acetylglucosamine => H+ + keratan sulfate I biosynthesis, precursor 28 + UDP in the Golgi apparatus. MAR07362, encoded by B3GNT7 or B3GNT2 or B4GAT1 or QTGAL or B3GNT4 or B3GNT8 or B3GNT3.
- keratan sulfate I biosynthesis, precursor 28 + PAPS => H+ + keratan sulfate I biosynthesis, precursor 29 + PAP in the Golgi apparatus. MAR07363 (EC 2.8.2.-), encoded by CHST5 or CHST4 or CHST2 or CHST6.
- keratan sulfate I biosynthesis, precursor 29 + UDP-galactose => H+ + keratan sulfate I biosynthesis, precursor 30 + UDP in the Golgi apparatus. MAR07364, encoded by B4GALT1 or B4GALT2 or B4GALT5 or B4GALT3.
- keratan sulfate I biosynthesis, precursor 30 + UDP-N-acetylglucosamine => H+ + keratan sulfate I biosynthesis, precursor 31 + UDP in the Golgi apparatus. MAR07365, encoded by B3GNT7 or B3GNT2 or B4GAT1 or QTGAL or B3GNT4 or B3GNT8 or B3GNT3.
- keratan sulfate I biosynthesis, precursor 31 + PAPS => H+ + keratan sulfate I biosynthesis, precursor 32 + PAP in the Golgi apparatus. MAR07366 (EC 2.8.2.-), encoded by CHST5 or CHST4 or CHST2 or CHST6.
- keratan sulfate I biosynthesis, precursor 32 + UDP-galactose => H+ + keratan sulfate I biosynthesis, precursor 33 + UDP in the Golgi apparatus. MAR07367, encoded by B4GALT1 or B4GALT2 or B4GALT5 or B4GALT3.
- keratan sulfate I biosynthesis, precursor 33 + UDP-N-acetylglucosamine => H+ + keratan sulfate I biosynthesis, precursor 34 + UDP in the Golgi apparatus. MAR07368, encoded by B3GNT7 or B3GNT2 or B4GAT1 or QTGAL or B3GNT4 or B3GNT8 or B3GNT3.
- keratan sulfate I biosynthesis, precursor 34 + PAPS => H+ + keratan sulfate I biosynthesis, precursor 35 + PAP in the Golgi apparatus. MAR07369 (EC 2.8.2.-), encoded by CHST5 or CHST4 or CHST2 or CHST6.
- keratan sulfate I biosynthesis, precursor 35 + UDP-galactose => H+ + keratan sulfate I biosynthesis, precursor 36 + UDP in the Golgi apparatus. MAR07370, encoded by B4GALT1 or B4GALT2 or B4GALT5 or B4GALT3.
- keratan sulfate I biosynthesis, precursor 36 + PAPS => H+ + keratan sulfate I + PAP in the Golgi apparatus. MAR07371 (EC 2.8.2.17, 2.8.2.21), encoded by CHST3 or CHST7 or CHST1.
- CMP-N-acetylneuraminate + core 2 => CMP + H+ + keratan sulfate II biosynthesis, precursor 1 in the Golgi apparatus. MAR07442 (EC 2.4.99.4), encoded by ST3GAL1 or ST3GAL4 or ST3GAL2.
- keratan sulfate II biosynthesis, precursor 1 + UDP-galactose => H+ + keratan sulfate II biosynthesis, precursor 2 + UDP in the Golgi apparatus. MAR07443, encoded by B4GALT1 or B4GALT2 or B4GALT5 or B4GALT3.
- keratan sulfate II biosynthesis, precursor 2 + UDP-N-acetylglucosamine => H+ + keratan sulfate II biosynthesis, precursor 3 + UDP in the Golgi apparatus. MAR07444, encoded by B3GNT7 or B3GNT2 or B4GAT1 or QTGAL or B3GNT4 or B3GNT8 or B3GNT3.
- keratan sulfate II biosynthesis, precursor 3 + UDP-galactose => H+ + keratan sulfate II biosynthesis, precursor 4 + UDP in the Golgi apparatus. MAR07445, encoded by B4GALT1 or B4GALT2 or B4GALT5 or B4GALT3.
- keratan sulfate II biosynthesis, precursor 4 + UDP-N-acetylglucosamine => H+ + keratan sulfate II biosynthesis, precursor 5 + UDP in the Golgi apparatus. MAR07446, encoded by B3GNT7 or B3GNT2 or B4GAT1 or QTGAL or B3GNT4 or B3GNT8 or B3GNT3.
- keratan sulfate II biosynthesis, precursor 5 + PAPS => H+ + keratan sulfate II biosynthesis, precursor 6 + PAP in the Golgi apparatus. MAR07447 (EC 2.8.2.-), encoded by CHST5 or CHST4 or CHST2 or CHST6.
- keratan sulfate II biosynthesis, precursor 6 + UDP-galactose => H+ + keratan sulfate II biosynthesis, precursor 7 + UDP in the Golgi apparatus. MAR07448, encoded by B4GALT1 or B4GALT2 or B4GALT5 or B4GALT3.
- keratan sulfate II biosynthesis, precursor 7 + UDP-N-acetylglucosamine => H+ + keratan sulfate II biosynthesis, precursor 8 + UDP in the Golgi apparatus. MAR07449, encoded by B3GNT7 or B3GNT2 or B4GAT1 or QTGAL or B3GNT4 or B3GNT8 or B3GNT3.
- keratan sulfate II biosynthesis, precursor 8 + PAPS => H+ + keratan sulfate II biosynthesis, precursor 9 + PAP in the Golgi apparatus. MAR07450 (EC 2.8.2.-), encoded by CHST5 or CHST4 or CHST2 or CHST6.
- keratan sulfate II biosynthesis, precursor 9 + UDP-galactose => H+ + keratan sulfate II biosynthesis, precursor 10 + UDP in the Golgi apparatus. MAR07451, encoded by B4GALT1 or B4GALT2 or B4GALT5 or B4GALT3.
- keratan sulfate II biosynthesis, precursor 10 + PAPS => H+ + keratan sulfate II (core 2-linked) + PAP in the Golgi apparatus. MAR07452 (EC 2.8.2.17, 2.8.2.21), encoded by CHST3 or CHST7 or CHST1.
- core 4 + 2 UDP-galactose => 2 H+ + keratan sulfate II (core 4-linked), biosynthesis, precursor 1 + 2 UDP in the Golgi apparatus. MAR07471, encoded by B4GALT1 or B4GALT2 or B4GALT5 or B4GALT3.
- CMP-N-acetylneuraminate + keratan sulfate II (core 4-linked), biosynthesis, precursor 1 => CMP + H+ + keratan sulfate II (core 4-linked), biosynthesis, precursor 2 in the Golgi apparatus. MAR07472 (EC 2.4.99.4), encoded by ST3GAL1 or ST3GAL4 or ST3GAL2.
- keratan sulfate II (core 4-linked), biosynthesis, precursor 2 + UDP-N-acetylglucosamine => H+ + keratan sulfate II (core 4-linked), biosynthesis, precursor 3 + UDP in the Golgi apparatus. MAR07473, encoded by B3GNT7 or B3GNT2 or B4GAT1 or QTGAL or B3GNT4 or B3GNT8 or B3GNT3.
- keratan sulfate II (core 4-linked), biosynthesis, precursor 3 + UDP-galactose => H+ + keratan sulfate II (core 4-linked), biosynthesis, precursor 4 + UDP in the Golgi apparatus. MAR07474, encoded by B4GALT1 or B4GALT2 or B4GALT5 or B4GALT3.
- keratan sulfate II (core 4-linked), biosynthesis, precursor 4 + UDP-N-acetylglucosamine => H+ + keratan sulfate II (core 4-linked), biosynthesis, precursor 5 + UDP in the Golgi apparatus. MAR07475, encoded by B3GNT7 or B3GNT2 or B4GAT1 or QTGAL or B3GNT4 or B3GNT8 or B3GNT3.
- keratan sulfate II (core 4-linked), biosynthesis, precursor 5 + PAPS => H+ + keratan sulfate II (core 4-linked), biosynthesis, precursor 6 + PAP in the Golgi apparatus. MAR07476 (EC 2.8.2.-), encoded by CHST5 or CHST4 or CHST2 or CHST6.
- keratan sulfate II (core 4-linked), biosynthesis, precursor 6 + UDP-galactose => H+ + keratan sulfate II (core 4-linked), biosynthesis, precursor 7 + UDP in the Golgi apparatus. MAR07477, encoded by B4GALT1 or B4GALT2 or B4GALT5 or B4GALT3.
- keratan sulfate II (core 4-linked), biosynthesis, precursor 7 + UDP-N-acetylglucosamine => H+ + keratan sulfate II (core 4-linked), biosynthesis, precursor 8 + UDP in the Golgi apparatus. MAR07478, encoded by B3GNT7 or B3GNT2 or B4GAT1 or QTGAL or B3GNT4 or B3GNT8 or B3GNT3.
- keratan sulfate II (core 4-linked), biosynthesis, precursor 8 + PAPS => H+ + keratan sulfate II (core 4-linked), biosynthesis, precursor 9 + PAP in the Golgi apparatus. MAR07479 (EC 2.8.2.-), encoded by CHST5 or CHST4 or CHST2 or CHST6.
- keratan sulfate II (core 4-linked), biosynthesis, precursor 9 + UDP-galactose => H+ + keratan sulfate II (core 4-linked), biosynthesis, precursor 10 + UDP in the Golgi apparatus. MAR07480, encoded by B4GALT1 or B4GALT2 or B4GALT5 or B4GALT3.
- keratan sulfate II (core 4-linked), biosynthesis, precursor 10 + PAPS => H+ + keratan sulfate II (core 4-linked) + PAP in the Golgi apparatus. MAR07481 (EC 2.8.2.17, 2.8.2.21), encoded by CHST3 or CHST7 or CHST1.